One subsystem of AGORA2 Streptococcus downei MFe28, a genome-scale metabolic model of Streptococcus downei MFe28, version 2.01: 4 reactions and 3 genes.

1. Acetyl-L,L-diaminopimelate aminotransferase, EC 2.6.1.-
   2-Oxoglutarate + N6-Acetyl-LL-2,6-diaminoheptanedioate <=> N Acetyl L 2 amino 6 oxopimelate + L-glutamate  (cytosol)
   Genes: Streptococcus_downei_MFe28__.RAST.CDS.414

2. N-acetyl-L,L-diaminopimelate deacetylase irreversible
   H2O + N6-Acetyl-LL-2,6-diaminoheptanedioate => LL-2,6-Diaminoheptanedioate + Acetate  (cytosol)
   Genes: Streptococcus_downei_MFe28__.RAST.CDS.264

3. diaminopimelate decarboxylase, EC 4.1.1.20
   meso-2,6-Diaminoheptanedioate + H+ => CO2 + L-lysine  (cytosol)
   Genes: Streptococcus_downei_MFe28__.RAST.CDS.1953

4. L-2-Amino-6-oxopimelate conversion to 2,3,4,5-Tetrahydrodipicolinate (spontaneous)
   L-2-Amino-6-oxopimelate => H2O + H+ + 2,3,4,5-Tetrahydrodipicolinate  (cytosol)

Subsystem: Lysine metabolism